Pathway: Carbon fixation in photosynthetic organisms - Moraxella sp. K23
KEGG pathway morx00710
Organism: Moraxella sp. K23 (Prokaryotes > Bacteria > other Gammaproteobacteria > Moraxella)
Projected from a reference pathway through KEGG orthologs, so not all of it need apply to this organism.
Only part of this genome's gene assignments is listed here.
Class: Metabolism > Energy metabolism

[Reductive pentose phosphate cycle (Calvin cycle) (module M00165, partly present)]
(1) CO2 + D-Ribulose 1,5-bisphosphate => 3-Phospho-D-glycerate. Reaction R00024.
(2) 3-Phospho-D-glycerate => 3-Phospho-D-glyceroyl phosphate. ATP + 3-Phospho-D-glycerate <=> ADP + 3-Phospho-D-glyceroyl phosphate (R01512, EC 2.7.2.3). Catalysed by phosphoglycerate kinase: MOXK23_10340.
(3) 3-Phospho-D-glyceroyl phosphate => D-Glyceraldehyde 3-phosphate. D-Glyceraldehyde 3-phosphate + Orthophosphate + NAD+ <=> 3-Phospho-D-glyceroyl phosphate + NADH + H+ (R01061, EC 1.2.1.12). Catalysed by glyceraldehyde 3-phosphate dehydrogenase (phosphorylating): MOXK23_11520.
(4) D-Glyceraldehyde 3-phosphate <=> Glycerone phosphate (R01015, EC 5.3.1.1). Catalysed by triosephosphate isomerase (TIM): tpiA (MOXK23_18440).
(5) D-Glyceraldehyde 3-phosphate + Glycerone phosphate => D-Fructose 1,6-bisphosphate. D-Fructose 1,6-bisphosphate <=> Glycerone phosphate + D-Glyceraldehyde 3-phosphate (R01068, EC 4.1.2.13). Catalysed by fructose-bisphosphate aldolase, class II: fba (MOXK23_10320).
(6) D-Fructose 1,6-bisphosphate => D-Fructose 6-phosphate. Reaction R00762.
(7) D-Fructose 6-phosphate + D-Glyceraldehyde 3-phosphate <=> D-Erythrose 4-phosphate + D-Xylulose 5-phosphate (R01067, EC 2.2.1.1). Catalysed by transketolase: tkt (MOXK23_10410).
(8) D-Erythrose 4-phosphate + Glycerone phosphate => Sedoheptulose 1,7-bisphosphate. Sedoheptulose 1,7-bisphosphate <=> Glycerone phosphate + D-Erythrose 4-phosphate (R01829, EC 4.1.2.13). Catalysed by fructose-bisphosphate aldolase, class II: fba.
(9) From the product of step 7: D-Erythrose 4-phosphate + D-Fructose 6-phosphate => Sedoheptulose 7-phosphate + D-Glyceraldehyde 3-phosphate. Reaction R08575.
(10) From the product of step 8: Sedoheptulose 1,7-bisphosphate => Sedoheptulose 7-phosphate. Reaction R01845.
(11) Sedoheptulose 7-phosphate + D-Glyceraldehyde 3-phosphate <=> D-Ribose 5-phosphate + D-Xylulose 5-phosphate (R01641, EC 2.2.1.1). Catalysed by transketolase: tkt.
(12) D-Ribose 5-phosphate <=> D-Ribulose 5-phosphate (R01056, EC 5.3.1.6). Catalysed by ribose 5-phosphate isomerase A: rpiA (MOXK23_11670).
(13) From the product of step 11: D-Xylulose 5-phosphate => D-Ribulose 5-phosphate. D-Ribulose 5-phosphate <=> D-Xylulose 5-phosphate (R01529, EC 5.1.3.1). Catalysed by ribulose-phosphate 3-epimerase: rpe (MOXK23_13690).
(14) D-Ribulose 5-phosphate => D-Ribulose 1,5-bisphosphate. Reaction R01523.

[Further reactions]
Phosphoenolpyruvate => Oxaloacetate. Orthophosphate + Oxaloacetate <=> H2O + Phosphoenolpyruvate + CO2 (R00345, EC 4.1.1.31). Catalysed by phosphoenolpyruvate carboxylase: ppc (MOXK23_11310).
